Path2Models BMID000000141693: Amino sugar and nucleotide sugar metabolism
Organism: Bifidobacterium longum subsp. infantis (strain ATCC 15697 / DSM 20088 / JCM 1222 / NCTC 11817 / S12)
25 reactions and 28 genes.
The model assigns no subsystems; reactions are grouped by the KEGG pathway of their KEGG reaction, so a group may be only a fragment of its pathway. Arrows are two-way because the pipeline did not curate directions.

- UDP-D-glucose(2-) <=> UDP-alpha-D-galactose in the intracellular. UDP-glucose 4-epimerase (EC 5.1.3.2), encoded by Blon_0538 or Blon_0626 or Blon_2171.
- alpha-D-galactose 1-phosphate(2-) + UDP-D-glucose(2-) <=> alpha-D-glucose 1-phosphate(2-) + UDP-alpha-D-galactose in the intracellular. UDP-glucose:alpha-D-galactose-1-phosphate uridylyltransferase (EC 2.7.7.12), encoded by Blon_2063 or Blon_2172.
- alpha-D-glucose 6-phosphate(2-) <=> alpha-D-glucose 1-phosphate(2-) in the intracellular. alpha-D-Glucose 1-phosphate 1,6-phosphomutase (EC 5.4.2.10, 5.4.2.2, 5.4.2.5, 5.4.2.6, 5.4.2.8), encoded by Blon_2184.
- H(+) + diphosphate(3-) + UDP-D-glucose(2-) <=> H(+) + UTP (3-) + alpha-D-glucose 1-phosphate(2-) in the intracellular. UTP:alpha-D-glucose-1-phosphate uridylyltransferase (EC 2.7.7.9), encoded by Blon_1169.
- H(+) + ATP + alpha-D-glucose 1-phosphate(2-) <=> diphosphate(3-) + ADP-D-glucose in the intracellular. ATP:alpha-D-glucose-1-phosphate adenylyltransferase (EC 2.7.7.27), encoded by Blon_1588.
- H(+) + diphosphate(3-) + UDP-N-acetyl-alpha-D-glucosamine(2-) <=> H(+) + UTP (3-) + N-acetyl-alpha-D-glucosamine 1-phosphate(2-) in the intracellular. UTP:N-acetyl-alpha-D-glucosamine-1-phosphate uridylyltransferase (EC 2.7.7.23), encoded by Blon_1727.
- H(+) + CoA + N-acetyl-alpha-D-glucosamine 1-phosphate(2-) <=> acetyl-CoA(4-) + alpha-D-glucosamine 1-phosphate(1-) in the intracellular. Acetyl-CoA:D-glucosamine-1-phosphate N-acetyltransferase (EC 2.3.1.157), encoded by Blon_1727.
- H(+) + CoA + N-acetyl-D-glucosamine 6-phosphate <=> acetyl-CoA(4-) + 2-ammonio-2-deoxy-D-glucopyranose 6-phosphate(1-) in the intracellular. acetyl-CoA:D-glucosamine-6-phosphate N-acetyltransferase (EC 2.3.1.4), encoded by Blon_0882.
- L-glutamine zwitterion + beta-D-fructofuranose 6-phosphate(2-) <=> 2-ammonio-2-deoxy-D-glucopyranose 6-phosphate(1-) + L-glutamate in the intracellular. L-glutamine:D-fructose-6-phosphate isomerase (deaminating) (EC 2.6.1.16), encoded by Blon_2018 or Blon_0881 or Blon_2451.
- H2O + 2-ammonio-2-deoxy-D-glucopyranose 6-phosphate(1-) <=> NH4(+) + beta-D-fructofuranose 6-phosphate(2-) in the intracellular. D-glucosamine-6-phosphate aminohydrolase (ketol isomerizing) (EC 3.5.99.6), encoded by Blon_0881 or Blon_2451 or Blon_2018.
- beta-D-fructofuranose 6-phosphate(2-) <=> alpha-D-glucose 6-phosphate(2-) in the intracellular. alpha-D-Glucose 6-phosphate ketol-isomerase (EC 5.3.1.9), encoded by Blon_0417.
- H(+) + alpha-D-glucose 6-phosphate(2-) + ADP <=> ATP + alpha-D-glucose in the intracellular. ATP:alpha-D-glucose 6-phosphotransferase (EC 2.7.1.1, 2.7.1.2), encoded by Blon_0565 or Blon_0644 or Blon_2401 or Blon_0725.
- an oligophosphate + alpha-D-glucose <=> an oligophosphate + alpha-D-glucose 6-phosphate(2-) in the intracellular. Polyphosphate:D-glucose 6-phosphotransferase (EC 2.7.1.63), encoded by Blon_0725 or Blon_0565 or Blon_0644 or Blon_2401.
- H(+) + ADP + beta-D-fructofuranose 6-phosphate(2-) <=> beta-D-fructofuranose + ATP in the intracellular. ATP:D-fructose 6-phosphotransferase (EC 2.7.1.1, 2.7.1.4), encoded by Blon_0877.
- H2O + N-acetyl-D-glucosamine 6-phosphate <=> acetate + 2-ammonio-2-deoxy-D-glucopyranose 6-phosphate(1-) in the intracellular. N-Acetyl-D-glucosamine-6-phosphate amidohydrolase (EC 3.5.1.25), encoded by Blon_0882.
- alpha-D-glucosamine 1-phosphate(1-) <=> 2-ammonio-2-deoxy-D-glucopyranose 6-phosphate(1-) in the intracellular. D-Glucosamine 1-phosphate 1,6-phosphomutase (EC 5.4.2.10, 5.4.2.2), encoded by Blon_2031.
- H(+) + diphosphate(3-) + UDP-alpha-D-galactose <=> H(+) + UTP (3-) + alpha-D-galactose 1-phosphate(2-) in the intracellular. UTP:alpha-D-galactose-1-phosphate uridylyltransferase (EC 2.7.7.10), encoded by Blon_2063 or Blon_2172.
- H(+) + alpha-D-galactose 1-phosphate(2-) + ADP <=> ATP + D-galactopyranose in the intracellular. ATP:D-galactose 1-phosphotransferase (EC 2.7.1.6), encoded by Blon_2062.
- UDP-N-acetyl-alpha-D-glucosamine(2-) + phosphoenolpyruvate <=> UDP-N-acetyl-3-O-(1-carboxylatovinyl)-alpha-D-glucosamine + phosphate in the intracellular. Phosphoenolpyruvate:UDP-N-acetyl-D-glucosamine 1-carboxyvinyl-transferase (EC 2.5.1.7), encoded by Blon_2321.
- H(+) + NADH(2-) + UDP-N-acetyl-3-O-(1-carboxylatovinyl)-alpha-D-glucosamine <=> UDP-N-acetyl-alpha-D-muramate + NAD(+) in the intracellular. UDP-N-acetylmuramate:NADP+ oxidoreductase (EC 1.1.1.158), encoded by Blon_2254.
- H2O + UDP-D-glucose(2-) + 2 NAD(+) <=> 3 H(+) + 2 NADH(2-) + UDP-alpha-D-glucuronate(3-) in the intracellular. UDP-glucose:NAD+ 6-oxidoreductase (EC 1.1.1.22), encoded by Blon_2389.
- H(+) + UDP-N-acetyl-3-O-(1-carboxylatovinyl)-alpha-D-glucosamine + NADPH <=> NADP(+) + UDP-N-acetyl-alpha-D-muramate in the intracellular. UDP-N-acetylmuramate:NADP+ oxidoreductase (EC 1.1.1.158), encoded by Blon_2254.
- N-acetyl-D-glucosamine 6-phosphate <=> N-acetyl-D-mannosamine-6-phosphate in the intracellular. N-Acetyl-D-glucosamine 6-phosphate 2-epimerase (EC 5.1.3.9), encoded by Blon_0645 or Blon_2402.
- N,N'-diacetylchitobiose + H2O <=> 2 N-acetyl-D-glucosamine in the intracellular. chitobiose N-acetylglucosaminohydrolase (EC 3.2.1.52), encoded by Blon_1843.
- 2 H(+) + N-acetyl-D-glucosamine 6-phosphate + Protein histidine <=> N-acetyl-D-glucosamine + Protein N(pi)-phospho-L-histidine in the intracellular. Protein-N(pai)-phosphohistidine:sugar N(pai)-phosphotransferase (EC 2.7.1.69), encoded by Blon_2471.